Organism: Aeromonas caviae Ae398
Category: Metabolite Pathway / Metabolic
Propagated by homology from SMP0000797

Description:
Taurine enters into the cytoplasm through a taurine ATP-binding cassette (ABC) transporters. Once inside, the enzyme taurine dioxygenase encourages the interaction between taurine, oxoglutaric acid and oxygen resulting in the release of succinic acid, sulfite, aminoacetaldehyde, and carbon dioxide.

Pathway: Taurine Metabolism (SMP0385162)